Glutamate metabolism in Salmonella enterica subsp enterica serovar Enteritidis str CDC 2010K 1566
Subsystem of AGORA2 Salmonella enterica subsp enterica serovar Enteritidis str CDC 2010K 1566, a genome-scale metabolic model of Salmonella enterica subsp enterica serovar Enteritidis str CDC 2010K 1566, version 2.01. It holds 9 reactions and 13 genes.

1. glutamate racemase, EC 5.1.1.3
   D-Glutamate <-> L-glutamate  (cytosol)
   Genes: 882875.3.532.peg

2. L-Alanine Transaminase, EC 2.6.1.2
   2-Oxoglutarate + L-alanine <-> L-glutamate + Pyruvate  (cytosol)
   Genes: 882875.3.720.peg

3. Glutamine Synthetase, EC 6.3.1.2
   ATP + L-glutamate + Ammonium -> ADP + L-glutamine + H+ + phosphate  (cytosol)
   Genes: 882875.3.392_18.peg

4. glutaminase, EC 1.4.1.13, 1.4.7.1, 3.5.1.2, 3.5.1.38, 4.3.3.6, 6.3.4.2, 6.3.5.2, 6.3.5.4, 6.3.5.5
   L-glutamine + H2O -> L-glutamate + Ammonium  (cytosol)
   Genes: 882875.3.1924.peg

5. L-Glutamate:NADP+ oxidoreductase (transaminating), EC 1.4.1.13
   2 L-glutamate + NADP+ <-> 2-Oxoglutarate + L-glutamine + H+ + NADPH  (cytosol)
   Genes: (SEEE1566_RS37595 or SEEE1566_RS39025 or SEEE1566_RS25200) and SEEE1566_RS25195

6. 4-aminobutyrate transaminase, EC 2.6.1.19
   4-Aminobutanoate + 2-Oxoglutarate -> L-glutamate + Succinic semialdehyde  (cytosol)
   Genes: SEEE1566_RS39430

7. glutamate synthase (NADH2), EC 1.4.1.13
   2-Oxoglutarate + L-glutamine + H+ + NADH -> 2 L-glutamate + NAD+  (cytosol)
   Genes: 882875.3.265_1.peg or 882875.3.266_2.peg or 882875.3.2930_2.peg

8. 1-pyrroline-5-carboxylate dehydrogenase, EC 1.5.1.12
   1-Pyrroline-5-carboxylate + 2 H2O + NAD+ -> L-glutamate + H+ + NADH  (cytosol)
   Genes: SEEE1566_RS35690

9. 1-pyrroline-5-carboxylate dehydrogenase, EC 1.5.1.12
   L-Glutamate 5-semialdehyde + H2O + NAD+ -> L-glutamate + 2 H+ + NADH  (cytosol)
   Genes: SEEE1566_RS35690

Genes: SEEE1566_RS39430, 882875.3.720.peg, 882875.3.392_18.peg, 882875.3.1924.peg, SEEE1566_RS37595, SEEE1566_RS39025, SEEE1566_RS25200, SEEE1566_RS25195, 882875.3.532.peg, 882875.3.265_1.peg, 882875.3.266_2.peg, 882875.3.2930_2.peg, SEEE1566_RS35690